One subsystem of batch_ecHMR2 (SysBioChalmers/EnzymeConstrained_humanModels), a genome-scale metabolic model of Homo sapiens: 137 reactions and 6 genes.

1. HMR_2778
   L-carnitine [cytosol] + O-acetylcarnitine [endoplasmic reticulum] -> L-carnitine [endoplasmic reticulum] + O-acetylcarnitine [cytosol]
   Genes: SLC22A5

2. HMR_2825
   L-carnitine [endoplasmic reticulum] + L-oleoylcarnitine [cytosol] -> L-carnitine [cytosol] + L-oleoylcarnitine [endoplasmic reticulum]
   Genes: SLC22A5

3. HMR_2783
   L-carnitine [cytosol] + malonyl-carnitin [endoplasmic reticulum] -> L-carnitine [endoplasmic reticulum] + malonyl-carnitin [cytosol]
   Genes: SLC25A20 or SLC25A29

4. HMR_2829
   (9E)-octadecenoylcarnitine [cytosol] + L-carnitine [endoplasmic reticulum] -> (9E)-octadecenoylcarnitine [endoplasmic reticulum] + L-carnitine [cytosol]
   Genes: SLC22A5

5. HMR_2787
   dodecanoylcarnitine [endoplasmic reticulum] + L-carnitine [cytosol] -> dodecanoylcarnitine [cytosol] + L-carnitine [endoplasmic reticulum]
   Genes: SLC22A5

6. (reversible)
   dodecanoylcarnitine [cytosol] + L-carnitine [endoplasmic reticulum] -> dodecanoylcarnitine [endoplasmic reticulum] + L-carnitine [cytosol]
   Genes: SLC22A5

7. HMR_2789
   L-carnitine [cytosol] + tridecanoylcarnitine [endoplasmic reticulum] -> L-carnitine [endoplasmic reticulum] + tridecanoylcarnitine [cytosol]
   Genes: SLC22A5

8. HMR_2833
   (6Z,9Z)-octadecadienoylcarnitine [cytosol] + L-carnitine [endoplasmic reticulum] -> (6Z,9Z)-octadecadienoylcarnitine [endoplasmic reticulum] + L-carnitine [cytosol]
   Genes: SLC22A5

9. HMR_2791
   L-carnitine [cytosol] + tetradecanoylcarnitine [endoplasmic reticulum] -> L-carnitine [endoplasmic reticulum] + tetradecanoylcarnitine [cytosol]
   Genes: SLC22A5

10. HMR_2845
   (8Z,11Z)-eicosadienoylcarnitine [cytosol] + L-carnitine [endoplasmic reticulum] -> (8Z,11Z)-eicosadienoylcarnitine [endoplasmic reticulum] + L-carnitine [cytosol]
   Genes: SLC22A5

11. (reversible)
   (8Z,11Z)-eicosadienoylcarnitine [endoplasmic reticulum] + L-carnitine [cytosol] -> (8Z,11Z)-eicosadienoylcarnitine [cytosol] + L-carnitine [endoplasmic reticulum]
   Genes: SLC22A5

12. HMR_2847
   (5Z,8Z,11Z)-eicosatrienoylcarnitine [cytosol] + L-carnitine [endoplasmic reticulum] -> (5Z,8Z,11Z)-eicosatrienoylcarnitine [endoplasmic reticulum] + L-carnitine [cytosol]
   Genes: SLC22A5

13. (reversible)
   (5Z,8Z,11Z)-eicosatrienoylcarnitine [endoplasmic reticulum] + L-carnitine [cytosol] -> (5Z,8Z,11Z)-eicosatrienoylcarnitine [cytosol] + L-carnitine [endoplasmic reticulum]
   Genes: SLC22A5

14. HMR 2861
   (6Z,9Z,12Z,15Z)-octadecatetraenoylcarnitine [cytosol] + L-carnitine [endoplasmic reticulum] -> (6Z,9Z,12Z,15Z)-octadecatetraenoylcarnitine [endoplasmic reticulum] + L-carnitine [cytosol]
   Genes: SLC22A5

15. (reversible)
   (6Z,9Z,12Z,15Z)-octadecatetraenoylcarnitine [endoplasmic reticulum] + L-carnitine [cytosol] -> (6Z,9Z,12Z,15Z)-octadecatetraenoylcarnitine [cytosol] + L-carnitine [endoplasmic reticulum]
   Genes: SLC22A5

16. HMR_2863
   (8Z,11Z,14Z,17Z)-eicosatetraenoylcarnitine [cytosol] + L-carnitine [endoplasmic reticulum] -> (8Z,11Z,14Z,17Z)-eicosatetraenoylcarnitine [endoplasmic reticulum] + L-carnitine [cytosol]
   Genes: SLC22A5

17. (reversible)
   (8Z,11Z,14Z,17Z)-eicosatetraenoylcarnitine [endoplasmic reticulum] + L-carnitine [cytosol] -> (8Z,11Z,14Z,17Z)-eicosatetraenoylcarnitine [cytosol] + L-carnitine [endoplasmic reticulum]
   Genes: SLC22A5

18. HMR 2865
   (5Z,8Z,11Z,14Z,17Z)-eicosapentaenoylcarnitine [cytosol] + L-carnitine [endoplasmic reticulum] -> (5Z,8Z,11Z,14Z,17Z)-eicosapentaenoylcarnitine [endoplasmic reticulum] + L-carnitine [cytosol]
   Genes: SLC22A5

19. (reversible)
   (5Z,8Z,11Z,14Z,17Z)-eicosapentaenoylcarnitine [endoplasmic reticulum] + L-carnitine [cytosol] -> (5Z,8Z,11Z,14Z,17Z)-eicosapentaenoylcarnitine [cytosol] + L-carnitine [endoplasmic reticulum]
   Genes: SLC22A5

20. HMR_2867
   (7Z,10Z,13Z,16Z,19Z)-docosapentaenoylcarnitine [cytosol] + L-carnitine [endoplasmic reticulum] -> (7Z,10Z,13Z,16Z,19Z)-docosapentaenoylcarnitine [endoplasmic reticulum] + L-carnitine [cytosol]
   Genes: SLC22A5

21. (reversible)
   (7Z,10Z,13Z,16Z,19Z)-docosapentaenoylcarnitine [endoplasmic reticulum] + L-carnitine [cytosol] -> (7Z,10Z,13Z,16Z,19Z)-docosapentaenoylcarnitine [cytosol] + L-carnitine [endoplasmic reticulum]
   Genes: SLC22A5

22. HMR_2871
   (11Z,14Z,17Z)-eicosatrienoylcarnitine [cytosol] + L-carnitine [endoplasmic reticulum] -> (11Z,14Z,17Z)-eicosatrienoylcarnitine [endoplasmic reticulum] + L-carnitine [cytosol]
   Genes: SLC22A5

23. (reversible)
   (11Z,14Z,17Z)-eicosatrienoylcarnitine [endoplasmic reticulum] + L-carnitine [cytosol] -> (11Z,14Z,17Z)-eicosatrienoylcarnitine [cytosol] + L-carnitine [endoplasmic reticulum]
   Genes: SLC22A5

24. HMR_2873
   13,16,19-docosatrienoylcarnitine [cytosol] + L-carnitine [endoplasmic reticulum] -> 13,16,19-docosatrienoylcarnitine [endoplasmic reticulum] + L-carnitine [cytosol]
   Genes: SLC22A5

25. (reversible)
   13,16,19-docosatrienoylcarnitine [endoplasmic reticulum] + L-carnitine [cytosol] -> 13,16,19-docosatrienoylcarnitine [cytosol] + L-carnitine [endoplasmic reticulum]
   Genes: SLC22A5

26. HMR_2875
   10,13,16,19-docosatetraenoylcarnitine [cytosol] + L-carnitine [endoplasmic reticulum] -> 10,13,16,19-docosatetraenoylcarnitine [endoplasmic reticulum] + L-carnitine [cytosol]
   Genes: SLC22A5

27. (reversible)
   10,13,16,19-docosatetraenoylcarnitine [endoplasmic reticulum] + L-carnitine [cytosol] -> 10,13,16,19-docosatetraenoylcarnitine [cytosol] + L-carnitine [endoplasmic reticulum]
   Genes: SLC22A5

28. HMR_2878
   12,15,18,21-tetracosatetraenoylcarnitine [cytosol] + L-carnitine [endoplasmic reticulum] -> 12,15,18,21-tetracosatetraenoylcarnitine [endoplasmic reticulum] + L-carnitine [cytosol]
   Genes: SLC22A5

29. (reversible)
   12,15,18,21-tetracosatetraenoylcarnitine [endoplasmic reticulum] + L-carnitine [cytosol] -> 12,15,18,21-tetracosatetraenoylcarnitine [cytosol] + L-carnitine [endoplasmic reticulum]
   Genes: SLC22A5

30. HMR_2898
   (4Z,7Z,10Z,13Z,16Z)-docosapentaenoylcarnitine [cytosol] + L-carnitine [endoplasmic reticulum] -> (4Z,7Z,10Z,13Z,16Z)-docosapentaenoylcarnitine [endoplasmic reticulum] + L-carnitine [cytosol]
   Genes: SLC22A5

31. (reversible)
   (4Z,7Z,10Z,13Z,16Z)-docosapentaenoylcarnitine [endoplasmic reticulum] + L-carnitine [cytosol] -> (4Z,7Z,10Z,13Z,16Z)-docosapentaenoylcarnitine [cytosol] + L-carnitine [endoplasmic reticulum]
   Genes: SLC22A5

32. HMR_2902
   (13Z,16Z)-docosadienoylcarnitine [cytosol] + L-carnitine [endoplasmic reticulum] -> (13Z,16Z)-docosadienoylcarnitine [endoplasmic reticulum] + L-carnitine [cytosol]
   Genes: SLC22A5

33. (reversible)
   (13Z,16Z)-docosadienoylcarnitine [endoplasmic reticulum] + L-carnitine [cytosol] -> (13Z,16Z)-docosadienoylcarnitine [cytosol] + L-carnitine [endoplasmic reticulum]
   Genes: SLC22A5

34. HMR_2904
   10,13,16-docosatrienoylcarnitine [cytosol] + L-carnitine [endoplasmic reticulum] -> 10,13,16-docosatrienoylcarnitine [endoplasmic reticulum] + L-carnitine [cytosol]
   Genes: SLC22A5

35. (reversible)
   10,13,16-docosatrienoylcarnitine [endoplasmic reticulum] + L-carnitine [cytosol] -> 10,13,16-docosatrienoylcarnitine [cytosol] + L-carnitine [endoplasmic reticulum]
   Genes: SLC22A5

36. HMR_2913
   (15Z)-tetracosenoylcarnitine [cytosol] + L-carnitine [endoplasmic reticulum] -> (15Z)-tetracosenoylcarnitine [endoplasmic reticulum] + L-carnitine [cytosol]
   Genes: SLC22A5

37. (reversible)
   (15Z)-tetracosenoylcarnitine [endoplasmic reticulum] + L-carnitine [cytosol] -> (15Z)-tetracosenoylcarnitine [cytosol] + L-carnitine [endoplasmic reticulum]
   Genes: SLC22A5

38. (reversible)
   (15Z)-tetracosenoylcarnitine + CoA -> (15Z)-tetracosenoyl-CoA + L-carnitine  (cytosol)
   Genes: CPT1A or CPT1C or CPT1B

39. HMR_2912
   (15Z)-tetracosenoyl-CoA + L-carnitine -> (15Z)-tetracosenoylcarnitine + CoA  (cytosol)
   Genes: CPT1A or CPT1C or CPT1B

40. HMR_2793
   L-carnitine [cytosol] + tetradecenoylcarnitine(5) [endoplasmic reticulum] -> L-carnitine [endoplasmic reticulum] + tetradecenoylcarnitine(5) [cytosol]
   Genes: SLC22A5

41. HMR_2922
   (9Z,12Z,15Z,18Z,21Z)-tetracosapentaenoylcarnitine [cytosol] + L-carnitine [endoplasmic reticulum] -> (9Z,12Z,15Z,18Z,21Z)-tetracosapentaenoylcarnitine [endoplasmic reticulum] + L-carnitine [cytosol]
   Genes: SLC22A5

42. (reversible)
   (9Z,12Z,15Z,18Z,21Z)-tetracosapentaenoylcarnitine [endoplasmic reticulum] + L-carnitine [cytosol] -> (9Z,12Z,15Z,18Z,21Z)-tetracosapentaenoylcarnitine [cytosol] + L-carnitine [endoplasmic reticulum]
   Genes: SLC22A5

43. (reversible)
   (9Z,12Z,15Z,18Z,21Z)-tetracosapentaenoylcarnitine + CoA -> (9Z,12Z,15Z,18Z,21Z)-tetracosapentaenoyl-CoA + L-carnitine  (cytosol)
   Genes: CPT1A or CPT1C or CPT1B

44. HMR_2921
   (9Z,12Z,15Z,18Z,21Z)-tetracosapentaenoyl-CoA + L-carnitine -> (9Z,12Z,15Z,18Z,21Z)-tetracosapentaenoylcarnitine + CoA  (cytosol)
   Genes: CPT1A or CPT1C or CPT1B

45. HMR_2795
   L-carnitine [cytosol] + tetradecenoylcarnitine(7) [endoplasmic reticulum] -> L-carnitine [endoplasmic reticulum] + tetradecenoylcarnitine(7) [cytosol]
   Genes: SLC22A5

46. HMR_2925
   (9Z,12Z,15Z,18Z)-tetracosatetraenoylcarnitine [cytosol] + L-carnitine [endoplasmic reticulum] -> (9Z,12Z,15Z,18Z)-tetracosatetraenoylcarnitine [endoplasmic reticulum] + L-carnitine [cytosol]
   Genes: SLC22A5

47. (reversible)
   (9Z,12Z,15Z,18Z)-tetracosatetraenoylcarnitine [endoplasmic reticulum] + L-carnitine [cytosol] -> (9Z,12Z,15Z,18Z)-tetracosatetraenoylcarnitine [cytosol] + L-carnitine [endoplasmic reticulum]
   Genes: SLC22A5

48. (reversible)
   (9Z,12Z,15Z,18Z)-tetracosatetraenoylcarnitine + CoA -> (9Z,12Z,15Z,18Z)-tetracosatetraenoyl-CoA + L-carnitine  (cytosol)
   Genes: CPT1A or CPT1C or CPT1B

49. HMR_2924
   (9Z,12Z,15Z,18Z)-tetracosatetraenoyl-CoA + L-carnitine -> (9Z,12Z,15Z,18Z)-tetracosatetraenoylcarnitine + CoA  (cytosol)
   Genes: CPT1A or CPT1C or CPT1B

50. HMR_2797
   L-carnitine [cytosol] + tetradecenoylcarnitine(9) [endoplasmic reticulum] -> L-carnitine [endoplasmic reticulum] + tetradecenoylcarnitine(9) [cytosol]
   Genes: SLC22A5

51. HMR_2928
   (6Z,9Z,12Z,15Z,18Z)-tetracosapentaenoylcarnitine [cytosol] + L-carnitine [endoplasmic reticulum] -> (6Z,9Z,12Z,15Z,18Z)-tetracosapentaenoylcarnitine [endoplasmic reticulum] + L-carnitine [cytosol]
   Genes: SLC22A5

52. (reversible)
   (6Z,9Z,12Z,15Z,18Z)-tetracosapentaenoylcarnitine [endoplasmic reticulum] + L-carnitine [cytosol] -> (6Z,9Z,12Z,15Z,18Z)-tetracosapentaenoylcarnitine [cytosol] + L-carnitine [endoplasmic reticulum]
   Genes: SLC22A5

53. (reversible)
   (6Z,9Z,12Z,15Z,18Z)-tetracosapentaenoylcarnitine + CoA -> (6Z,9Z,12Z,15Z,18Z)-tetracosapentaenoyl-CoA + L-carnitine  (cytosol)
   Genes: CPT1A or CPT1C or CPT1B

54. HMR_2927
   (6Z,9Z,12Z,15Z,18Z)-tetracosapentaenoyl-CoA + L-carnitine -> (6Z,9Z,12Z,15Z,18Z)-tetracosapentaenoylcarnitine + CoA  (cytosol)
   Genes: CPT1A or CPT1C or CPT1B

55. HMR_2799
   L-carnitine [cytosol] + pentadecanoylcarnitine [endoplasmic reticulum] -> L-carnitine [endoplasmic reticulum] + pentadecanoylcarnitine [cytosol]
   Genes: SLC22A5

56. HMR_2931
   (6Z,9Z,12Z,15Z,18Z,21Z)-tetracosahexaenoylcarnitine [cytosol] + L-carnitine [endoplasmic reticulum] -> (6Z,9Z,12Z,15Z,18Z,21Z)-tetracosahexaenoylcarnitine [endoplasmic reticulum] + L-carnitine [cytosol]
   Genes: SLC22A5

57. (reversible)
   (6Z,9Z,12Z,15Z,18Z,21Z)-tetracosahexaenoylcarnitine [endoplasmic reticulum] + L-carnitine [cytosol] -> (6Z,9Z,12Z,15Z,18Z,21Z)-tetracosahexaenoylcarnitine [cytosol] + L-carnitine [endoplasmic reticulum]
   Genes: SLC22A5

58. (reversible)
   (6Z,9Z,12Z,15Z,18Z,21Z)-tetracosahexaenoylcarnitine + CoA -> (6Z,9Z,12Z,15Z,18Z,21Z)-tetracosahexaenoyl-CoA + L-carnitine  (cytosol)
   Genes: CPT1A or CPT1C or CPT1B

59. HMR_2930
   (6Z,9Z,12Z,15Z,18Z,21Z)-tetracosahexaenoyl-CoA + L-carnitine -> (6Z,9Z,12Z,15Z,18Z,21Z)-tetracosahexaenoylcarnitine + CoA  (cytosol)
   Genes: CPT1A or CPT1C or CPT1B

60. HMR_2801
   L-carnitine [cytosol] + L-palmitoylcarnitine [endoplasmic reticulum] -> L-carnitine [endoplasmic reticulum] + L-palmitoylcarnitine [cytosol]
   Genes: SLC22A5

61. (reversible)
   L-carnitine [endoplasmic reticulum] + O-acetylcarnitine [cytosol] -> L-carnitine [cytosol] + O-acetylcarnitine [endoplasmic reticulum]
   Genes: SLC22A5

62. HMR_2805
   hexadecenoylcarnitine(9) [endoplasmic reticulum] + L-carnitine [cytosol] -> hexadecenoylcarnitine(9) [cytosol] + L-carnitine [endoplasmic reticulum]
   Genes: SLC22A5

63. (reversible)
   hexadecenoylcarnitine(9) [cytosol] + L-carnitine [endoplasmic reticulum] -> hexadecenoylcarnitine(9) [endoplasmic reticulum] + L-carnitine [cytosol]
   Genes: SLC22A5

64. HMR_2807
   L-carnitine [cytosol] + palmitoleoyl-carnitine [endoplasmic reticulum] -> L-carnitine [endoplasmic reticulum] + palmitoleoyl-carnitine [cytosol]
   Genes: SLC22A5

65. (reversible)
   L-carnitine [endoplasmic reticulum] + malonyl-carnitin [cytosol] -> L-carnitine [cytosol] + malonyl-carnitin [endoplasmic reticulum]
   Genes: SLC25A20 or SLC25A29

66. HMR_2811
   heptadecanoylcarnitine [endoplasmic reticulum] + L-carnitine [cytosol] -> heptadecanoylcarnitine [cytosol] + L-carnitine [endoplasmic reticulum]
   Genes: SLC22A5

67. (reversible)
   heptadecanoylcarnitine [cytosol] + L-carnitine [endoplasmic reticulum] -> heptadecanoylcarnitine [endoplasmic reticulum] + L-carnitine [cytosol]
   Genes: SLC22A5

68. HMR_2813
   heptadecenoylcarnitine(7) [endoplasmic reticulum] + L-carnitine [cytosol] -> heptadecenoylcarnitine(7) [cytosol] + L-carnitine [endoplasmic reticulum]
   Genes: SLC22A5

69. (reversible)
   heptadecenoylcarnitine(7) [cytosol] + L-carnitine [endoplasmic reticulum] -> heptadecenoylcarnitine(7) [endoplasmic reticulum] + L-carnitine [cytosol]
   Genes: SLC22A5

70. HMR_2815
   heptadecenoylcarnitine(8) [endoplasmic reticulum] + L-carnitine [cytosol] -> heptadecenoylcarnitine(8) [cytosol] + L-carnitine [endoplasmic reticulum]
   Genes: SLC22A5

71. (reversible)
   heptadecenoylcarnitine(8) [cytosol] + L-carnitine [endoplasmic reticulum] -> heptadecenoylcarnitine(8) [endoplasmic reticulum] + L-carnitine [cytosol]
   Genes: SLC22A5

72. HMR 2817
   L-carnitine [cytosol] + stearoylcarnitine [endoplasmic reticulum] -> L-carnitine [endoplasmic reticulum] + stearoylcarnitine [cytosol]
   Genes: SLC22A5

73. (reversible)
   L-carnitine [endoplasmic reticulum] + tridecanoylcarnitine [cytosol] -> L-carnitine [cytosol] + tridecanoylcarnitine [endoplasmic reticulum]
   Genes: SLC22A5

74. HMR 2821
   L-carnitine [cytosol] + octadecenoylcarnitine(5) [endoplasmic reticulum] -> L-carnitine [endoplasmic reticulum] + octadecenoylcarnitine(5) [cytosol]
   Genes: SLC22A5

75. (reversible)
   L-carnitine [endoplasmic reticulum] + tetradecanoylcarnitine [cytosol] -> L-carnitine [cytosol] + tetradecanoylcarnitine [endoplasmic reticulum]
   Genes: SLC22A5

76. HMR_2823
   L-carnitine [cytosol] + octadecenoylcarnitine(7) [endoplasmic reticulum] -> L-carnitine [endoplasmic reticulum] + octadecenoylcarnitine(7) [cytosol]
   Genes: SLC22A5

77. (reversible)
   L-carnitine [endoplasmic reticulum] + tetradecenoylcarnitine(5) [cytosol] -> L-carnitine [cytosol] + tetradecenoylcarnitine(5) [endoplasmic reticulum]
   Genes: SLC22A5

78. HMR_2831
   L-carnitine [cytosol] + octadecenoylcarnitine(11) [endoplasmic reticulum] -> L-carnitine [endoplasmic reticulum] + octadecenoylcarnitine(11) [cytosol]
   Genes: SLC22A5

79. (reversible)
   L-carnitine [endoplasmic reticulum] + tetradecenoylcarnitine(7) [cytosol] -> L-carnitine [cytosol] + tetradecenoylcarnitine(7) [endoplasmic reticulum]
   Genes: SLC22A5

80. HMR_2835
   L-carnitine [cytosol] + nonadecanoylcarnitine [endoplasmic reticulum] -> L-carnitine [endoplasmic reticulum] + nonadecanoylcarnitine [cytosol]
   Genes: SLC22A5

81. (reversible)
   L-carnitine [endoplasmic reticulum] + tetradecenoylcarnitine(9) [cytosol] -> L-carnitine [cytosol] + tetradecenoylcarnitine(9) [endoplasmic reticulum]
   Genes: SLC22A5

82. HMR_2837
   eicosanoylcarnitine [endoplasmic reticulum] + L-carnitine [cytosol] -> eicosanoylcarnitine [cytosol] + L-carnitine [endoplasmic reticulum]
   Genes: SLC22A5

83. (reversible)
   eicosanoylcarnitine [cytosol] + L-carnitine [endoplasmic reticulum] -> eicosanoylcarnitine [endoplasmic reticulum] + L-carnitine [cytosol]
   Genes: SLC22A5

84. HMR_2839
   eicosenoylcarnitine(9) [endoplasmic reticulum] + L-carnitine [cytosol] -> eicosenoylcarnitine(9) [cytosol] + L-carnitine [endoplasmic reticulum]
   Genes: SLC22A5

85. (reversible)
   eicosenoylcarnitine(9) [cytosol] + L-carnitine [endoplasmic reticulum] -> eicosenoylcarnitine(9) [endoplasmic reticulum] + L-carnitine [cytosol]
   Genes: SLC22A5

86. HMR_2841
   eicosenoylcarnitine(11) [endoplasmic reticulum] + L-carnitine [cytosol] -> eicosenoylcarnitine(11) [cytosol] + L-carnitine [endoplasmic reticulum]
   Genes: SLC22A5

87. (reversible)
   eicosenoylcarnitine(11) [cytosol] + L-carnitine [endoplasmic reticulum] -> eicosenoylcarnitine(11) [endoplasmic reticulum] + L-carnitine [cytosol]
   Genes: SLC22A5

88. HMR_2843
   eicosenoylcarnitine(7) [endoplasmic reticulum] + L-carnitine [cytosol] -> eicosenoylcarnitine(7) [cytosol] + L-carnitine [endoplasmic reticulum]
   Genes: SLC22A5

89. (reversible)
   eicosenoylcarnitine(7) [cytosol] + L-carnitine [endoplasmic reticulum] -> eicosenoylcarnitine(7) [endoplasmic reticulum] + L-carnitine [cytosol]
   Genes: SLC22A5

90. HMR_2849
   heneicosanoylcarnitine [endoplasmic reticulum] + L-carnitine [cytosol] -> heneicosanoylcarnitine [cytosol] + L-carnitine [endoplasmic reticulum]
   Genes: SLC22A5

91. (reversible)
   heneicosanoylcarnitine [cytosol] + L-carnitine [endoplasmic reticulum] -> heneicosanoylcarnitine [endoplasmic reticulum] + L-carnitine [cytosol]
   Genes: SLC22A5

92. HMR 2851
   docosanoylcarnitine [endoplasmic reticulum] + L-carnitine [cytosol] -> docosanoylcarnitine [cytosol] + L-carnitine [endoplasmic reticulum]
   Genes: SLC22A5

93. (reversible)
   docosanoylcarnitine [cytosol] + L-carnitine [endoplasmic reticulum] -> docosanoylcarnitine [endoplasmic reticulum] + L-carnitine [cytosol]
   Genes: SLC22A5

94. HMR_2853
   docosenoylcarnitine [endoplasmic reticulum] + L-carnitine [cytosol] -> docosenoylcarnitine [cytosol] + L-carnitine [endoplasmic reticulum]
   Genes: SLC22A5

95. (reversible)
   docosenoylcarnitine [cytosol] + L-carnitine [endoplasmic reticulum] -> docosenoylcarnitine [endoplasmic reticulum] + L-carnitine [cytosol]
   Genes: SLC22A5

96. HMR_2855
   docosenoylcarnitine(11) [endoplasmic reticulum] + L-carnitine [cytosol] -> docosenoylcarnitine(11) [cytosol] + L-carnitine [endoplasmic reticulum]
   Genes: SLC22A5

97. (reversible)
   docosenoylcarnitine(11) [cytosol] + L-carnitine [endoplasmic reticulum] -> docosenoylcarnitine(11) [endoplasmic reticulum] + L-carnitine [cytosol]
   Genes: SLC22A5

98. HMR 2857
   L-carnitine [cytosol] + octadecatrienoylcarnitine [endoplasmic reticulum] -> L-carnitine [endoplasmic reticulum] + octadecatrienoylcarnitine [cytosol]
   Genes: SLC22A5

99. (reversible)
   L-carnitine [endoplasmic reticulum] + pentadecanoylcarnitine [cytosol] -> L-carnitine [cytosol] + pentadecanoylcarnitine [endoplasmic reticulum]
   Genes: SLC22A5

100. HMR_2869
   docosahexaenoylcarnitine [endoplasmic reticulum] + L-carnitine [cytosol] -> docosahexaenoylcarnitine [cytosol] + L-carnitine [endoplasmic reticulum]
   Genes: SLC22A5

101. (reversible)
   docosahexaenoylcarnitine [cytosol] + L-carnitine [endoplasmic reticulum] -> docosahexaenoylcarnitine [endoplasmic reticulum] + L-carnitine [cytosol]
   Genes: SLC22A5

102. HMR_2880
   L-carnitine [cytosol] + linoleic-carnitine [endoplasmic reticulum] -> L-carnitine [endoplasmic reticulum] + linoleic-carnitine [cytosol]
   Genes: SLC22A5

103. (reversible)
   L-carnitine [endoplasmic reticulum] + L-palmitoylcarnitine [cytosol] -> L-carnitine [cytosol] + L-palmitoylcarnitine [endoplasmic reticulum]
   Genes: SLC22A5

104. HMR 2884
   gamma-linolenoylcarnitine [endoplasmic reticulum] + L-carnitine [cytosol] -> gamma-linolenoylcarnitine [cytosol] + L-carnitine [endoplasmic reticulum]
   Genes: SLC22A5

105. (reversible)
   gamma-linolenoylcarnitine [cytosol] + L-carnitine [endoplasmic reticulum] -> gamma-linolenoylcarnitine [endoplasmic reticulum] + L-carnitine [cytosol]
   Genes: SLC22A5

106. HMR 2888
   eicosatrienoylcarnitine [endoplasmic reticulum] + L-carnitine [cytosol] -> eicosatrienoylcarnitine [cytosol] + L-carnitine [endoplasmic reticulum]
   Genes: SLC22A5

107. (reversible)
   eicosatrienoylcarnitine [cytosol] + L-carnitine [endoplasmic reticulum] -> eicosatrienoylcarnitine [endoplasmic reticulum] + L-carnitine [cytosol]
   Genes: SLC22A5

108. HMR_2892
   arachidonyl-carnitine [endoplasmic reticulum] + L-carnitine [cytosol] -> arachidonyl-carnitine [cytosol] + L-carnitine [endoplasmic reticulum]
   Genes: SLC22A5

109. (reversible)
   arachidonyl-carnitine [cytosol] + L-carnitine [endoplasmic reticulum] -> arachidonyl-carnitine [endoplasmic reticulum] + L-carnitine [cytosol]
   Genes: SLC22A5

110. HMR_2896
   L-carnitine [cytosol] + ocosatetraenoylcarnitine [endoplasmic reticulum] -> L-carnitine [endoplasmic reticulum] + ocosatetraenoylcarnitine [cytosol]
   Genes: SLC22A5

111. (reversible)
   L-carnitine [endoplasmic reticulum] + palmitoleoyl-carnitine [cytosol] -> L-carnitine [cytosol] + palmitoleoyl-carnitine [endoplasmic reticulum]
   Genes: SLC22A5

112. HMR_2900
   eicosadienoylcarnitine [endoplasmic reticulum] + L-carnitine [cytosol] -> eicosadienoylcarnitine [cytosol] + L-carnitine [endoplasmic reticulum]
   Genes: SLC22A5

113. (reversible)
   eicosadienoylcarnitine [cytosol] + L-carnitine [endoplasmic reticulum] -> eicosadienoylcarnitine [endoplasmic reticulum] + L-carnitine [cytosol]
   Genes: SLC22A5

114. HMR_2907
   L-carnitine [cytosol] + tricosanoylcarnitine [endoplasmic reticulum] -> L-carnitine [endoplasmic reticulum] + tricosanoylcarnitine [cytosol]
   Genes: SLC22A5

115. (reversible)
   L-carnitine [endoplasmic reticulum] + stearoylcarnitine [cytosol] -> L-carnitine [cytosol] + stearoylcarnitine [endoplasmic reticulum]
   Genes: SLC22A5

116. HMR_2910
   L-carnitine [cytosol] + tetracosanoylcarnitine [endoplasmic reticulum] -> L-carnitine [endoplasmic reticulum] + tetracosanoylcarnitine [cytosol]
   Genes: SLC22A5

117. (reversible)
   L-carnitine [endoplasmic reticulum] + octadecenoylcarnitine(5) [cytosol] -> L-carnitine [cytosol] + octadecenoylcarnitine(5) [endoplasmic reticulum]
   Genes: SLC22A5

118. HMR_2916
   hexacosanoylcarnitine [endoplasmic reticulum] + L-carnitine [cytosol] -> hexacosanoylcarnitine [cytosol] + L-carnitine [endoplasmic reticulum]
   Genes: SLC22A5

119. HMR_2915
   CoA + hexacosanoylcarnitine -> hexacosanoyl-CoA + L-carnitine  (cytosol)
   Genes: CPT1A or CPT1C or CPT1B

120. (reversible)
   hexacosanoyl-CoA + L-carnitine -> CoA + hexacosanoylcarnitine  (cytosol)
   Genes: CPT1A or CPT1C or CPT1B

121. (reversible)
   hexacosanoylcarnitine [cytosol] + L-carnitine [endoplasmic reticulum] -> hexacosanoylcarnitine [endoplasmic reticulum] + L-carnitine [cytosol]
   Genes: SLC22A5

122. HMR_2919
   hexacosenoylcarnitine [endoplasmic reticulum] + L-carnitine [cytosol] -> hexacosenoylcarnitine [cytosol] + L-carnitine [endoplasmic reticulum]
   Genes: SLC22A5

123. HMR_2918
   CoA + hexacosenoylcarnitine -> hexacosenoyl-CoA + L-carnitine  (cytosol)
   Genes: CPT1A or CPT1C or CPT1B

124. (reversible)
   hexacosenoyl-CoA + L-carnitine -> CoA + hexacosenoylcarnitine  (cytosol)
   Genes: CPT1A or CPT1C or CPT1B

125. (reversible)
   hexacosenoylcarnitine [cytosol] + L-carnitine [endoplasmic reticulum] -> hexacosenoylcarnitine [endoplasmic reticulum] + L-carnitine [cytosol]
   Genes: SLC22A5

126. (reversible)
   L-carnitine + tricosanoyl-CoA -> CoA + tricosanoylcarnitine  (cytosol)
   Genes: CPT1A or CPT1C or CPT1B

127. HMR_2906
   CoA + tricosanoylcarnitine -> L-carnitine + tricosanoyl-CoA  (cytosol)
   Genes: CPT1A or CPT1C or CPT1B

128. (reversible)
   L-carnitine + tetracosanoyl-CoA -> CoA + tetracosanoylcarnitine  (cytosol)
   Genes: CPT1A or CPT1C or CPT1B

129. HMR_2909
   CoA + tetracosanoylcarnitine -> L-carnitine + tetracosanoyl-CoA  (cytosol)
   Genes: CPT1A or CPT1C or CPT1B

130. (reversible)
   L-carnitine [endoplasmic reticulum] + tetracosanoylcarnitine [cytosol] -> L-carnitine [cytosol] + tetracosanoylcarnitine [endoplasmic reticulum]
   Genes: SLC22A5

131. (reversible)
   L-carnitine [endoplasmic reticulum] + tricosanoylcarnitine [cytosol] -> L-carnitine [cytosol] + tricosanoylcarnitine [endoplasmic reticulum]
   Genes: SLC22A5

132. (reversible)
   L-carnitine [endoplasmic reticulum] + octadecenoylcarnitine(7) [cytosol] -> L-carnitine [cytosol] + octadecenoylcarnitine(7) [endoplasmic reticulum]
   Genes: SLC22A5

133. (reversible)
   L-carnitine [endoplasmic reticulum] + octadecenoylcarnitine(11) [cytosol] -> L-carnitine [cytosol] + octadecenoylcarnitine(11) [endoplasmic reticulum]
   Genes: SLC22A5

134. (reversible)
   L-carnitine [endoplasmic reticulum] + nonadecanoylcarnitine [cytosol] -> L-carnitine [cytosol] + nonadecanoylcarnitine [endoplasmic reticulum]
   Genes: SLC22A5

135. (reversible)
   L-carnitine [endoplasmic reticulum] + octadecatrienoylcarnitine [cytosol] -> L-carnitine [cytosol] + octadecatrienoylcarnitine [endoplasmic reticulum]
   Genes: SLC22A5

136. (reversible)
   L-carnitine [endoplasmic reticulum] + linoleic-carnitine [cytosol] -> L-carnitine [cytosol] + linoleic-carnitine [endoplasmic reticulum]
   Genes: SLC22A5

137. (reversible)
   L-carnitine [endoplasmic reticulum] + ocosatetraenoylcarnitine [cytosol] -> L-carnitine [cytosol] + ocosatetraenoylcarnitine [endoplasmic reticulum]
   Genes: SLC22A5

Genes: SLC22A5, SLC25A20, SLC25A29, CPT1A, CPT1C, CPT1B

Subsystem: Carnitine shuttle (endoplasmic reticular)